Cardiolipin Biosynthesis CL(i-14:0/18:0/i-20:0/24:0) (SMP0698362)

Organism: Rattus norvegicus
Category: Metabolite Pathway / Metabolic
Propagated by homology from SMP0240314

Description
Cardiolipin (CL) is an important component of the inner mitochondrial membrane where it constitutes about 20% of the total lipid composition. It is essential for the optimal function of numerous enzymes that are involved in mitochondrial energy metabolism (Wikipedia). Cardiolipin biosynthesis occurs mainly in the mitochondria, but there also exists an alternative synthesis route for CDP-diacylglycerol that takes place in the endoplasmic reticulum. This second route may supplement this pathway. All membrane-localized enzymes are coloured dark green in the image. First, dihydroxyacetone phosphate (or glycerone phosphate) from glycolysis is used by the cytosolic enzyme glycerol-3-phosphate dehydrogenase [NAD(+)] to synthesize sn-glycerol 3-phosphate. Second, the mitochondrial outer membrane enzyme glycerol-3-phosphate acyltransferase esterifies an acyl-group to the sn-1 position of sn-glycerol 3-phosphate to form 1-acyl-sn-glycerol 3-phosphate (lysophosphatidic acid or LPA). Third, the enzyme 1-acyl-sn-glycerol-3-phosphate acyltransferase converts LPA into phosphatidic acid (PA or 1,2-diacyl-sn-glycerol 3-phosphate) by esterifying an acyl-group to the sn-2 position of the glycerol backbone. PA is then transferred to the inner mitochondrial membrane to continue cardiolipin synthesis. Fourth, magnesium-dependent phosphatidate cytidylyltransferase catalyzes the conversion of PA into CDP-diacylglycerol. Fifth, CDP-diacylglycerol--glycerol-3-phosphate 3-phosphatidyltransferase synthesizes phosphatidylglycerophosphate (PGP). Sixth, phosphatidylglycerophosphatase and protein-tyrosine phosphatase dephosphorylates PGP to form phosphatidylglycerol (PG). Last, cardiolipin synthase catalyzes the synthesis of cardiolipin by transferring a phosphatidyl group from a second CDP-diacylglycerol to PG. It requires a divalent metal cation cofactor.

References
PMID 15057822, PMID 22673903, PMID 15489334, PMID 15632090